Pathway: Metabolic pathways - Paenibacillus sabinae (part 4 of 7)
KEGG pathway psab01100
Organism: Paenibacillus sabinae (Prokaryotes > Bacteria > Bacilli > Paenibacillus)
Genes are placed on KEGG's reference pathway by orthology. The organism may not use every step.

[De novo pyrimidine biosynthesis, glutamine (+ PRPP) => UMP (module M00051, partly present)]
6) Orotidine 5'-phosphate <=> UMP. Orotidine 5'-phosphate <=> UMP + CO2 (R00965, EC 4.1.1.23). Catalysed by orotidine-5'-phosphate decarboxylase: PSAB_17255.

[Cobalamin biosynthesis, aerobic, uroporphyrinogen III => precorrin 2 => cobyrinate a,c-diamide (module M00925, partly present)]
1) Uroporphyrinogen III <=> Precorrin 2. Reaction R03194 (PSAB_11800, PSAB_18435), as in step 1 of module M00924.
2) Precorrin 2 <=> Precorrin 3A. S-Adenosyl-L-methionine + Precorrin 2 <=> S-Adenosyl-L-homocysteine + Precorrin 3A + H+ (R03948, EC 2.1.1.130). Catalysed by precorrin-2/cobalt-factor-2 C20-methyltransferase: PSAB_08915.
3) Precorrin 3A <=> Precorrin 3B. Reaction R05217. No gene is listed for this step.
4) Precorrin 3B <=> Precorrin 4. Reaction R05180. No gene is listed for this step.
5) Precorrin 4 <=> Precorrin 5. S-Adenosyl-L-methionine + Precorrin 4 <=> S-Adenosyl-L-homocysteine + Precorrin 5 (R05181, EC 2.1.1.133). Catalysed by precorrin-4/cobalt-precorrin-4 C11-methyltransferase: PSAB_08920.
6) Precorrin 5 <=> Precorrin 6X. Reaction R05219. No gene is listed for this step.
7) Precorrin 6X <=> Precorrin 6Y. Precorrin 6Y + NADP+ <=> Precorrin 6X + NADPH + H+ (R05150, EC 1.3.1.54). Catalysed by precorrin-6A/cobalt-precorrin-6A reductase: PSAB_08895.
8) Precorrin 6Y <=> Precorrin 8X. 2 S-Adenosyl-L-methionine + Precorrin 6Y <=> 2 S-Adenosyl-L-homocysteine + Precorrin 8X + CO2 (R05149, EC 2.1.1.132). Catalysed by precorrin-6B C5,15-methyltransferase / cobalt-precorrin-6B C5,C15-methyltransferase: PSAB_08910.
9) Precorrin 8X <=> Hydrogenobyrinate (R05177, EC 5.4.99.61). Catalysed by precorrin-8X/cobalt-precorrin-8 methylmutase: PSAB_08900.
10) Hydrogenobyrinate <=> Hydrogenobyrinate a,c diamide. Hydrogenobyrinate + 2 L-Glutamine + 2 ATP + 2 H2O <=> Hydrogenobyrinate a,c diamide + 2 Orthophosphate + 2 L-Glutamate + 2 ADP (R05224, EC 6.3.5.9). Catalysed by cobyrinic acid a,c-diamide synthase: PSAB_08930.
11) Hydrogenobyrinate a,c diamide <=> Cob(II)yrinate a,c diamide. Reaction R05227. No gene is listed for this step.

[Tryptophan biosynthesis, chorismate => tryptophan (module M00023, partly present)]
1) Chorismate <=> Anthranilate. Chorismate + Ammonia <=> Anthranilate + Pyruvate + H2O (R00985, EC 4.1.3.27). Catalysed by anthranilate synthase component I: PSAB_15855. Alternatively: Chorismate + L-Glutamine <=> Anthranilate + Pyruvate + L-Glutamate (R00986, EC 4.1.3.27). Catalysed by anthranilate synthase component I: PSAB_15855.
2) Anthranilate <=> N-(5-Phospho-D-ribosyl)anthranilate. N-(5-Phospho-D-ribosyl)anthranilate + Diphosphate <=> Anthranilate + 5-Phospho-alpha-D-ribose 1-diphosphate (R01073, EC 2.4.2.18). Catalysed by anthranilate phosphoribosyltransferase: PSAB_11775, PSAB_15850.
3) N-(5-Phospho-D-ribosyl)anthranilate <=> 1-(2-Carboxyphenylamino)-1-deoxy-D-ribulose 5-phosphate (R03509, EC 5.3.1.24). Catalysed by phosphoribosylanthranilate isomerase: PSAB_15840.
4) 1-(2-Carboxyphenylamino)-1-deoxy-D-ribulose 5-phosphate <=> Indoleglycerol phosphate. 1-(2-Carboxyphenylamino)-1-deoxy-D-ribulose 5-phosphate <=> Indoleglycerol phosphate + CO2 + H2O (R03508, EC 4.1.1.48). Catalysed by indole-3-glycerol phosphate synthase: PSAB_15845.
5) Indoleglycerol phosphate <=> L-Tryptophan. L-Serine + Indoleglycerol phosphate <=> L-Tryptophan + D-Glyceraldehyde 3-phosphate + H2O (R02722, EC 4.2.1.20). Catalysed by tryptophan synthase alpha chain: PSAB_15830; tryptophan synthase beta chain: PSAB_15835.

[Arginine biosynthesis, glutamate => acetylcitrulline => arginine (module M00845, partly present)]
1) L-Glutamate <=> N-Acetyl-L-glutamate. Acetyl-CoA + L-Glutamate <=> CoA + N-Acetyl-L-glutamate (R00259, EC 2.3.1.1). Catalysed by amino-acid N-acetyltransferase: PSAB_17845; glutamate N-acetyltransferase / amino-acid N-acetyltransferase: PSAB_22245; N-acetylglutamate synthase: PSAB_01770.
2) N-Acetyl-L-glutamate <=> N-Acetyl-L-glutamate 5-phosphate. ATP + N-Acetyl-L-glutamate <=> ADP + N-Acetyl-L-glutamate 5-phosphate (R02649, EC 2.7.2.8). Catalysed by acetylglutamate kinase: PSAB_22240.
3) N-Acetyl-L-glutamate 5-phosphate <=> N-Acetyl-L-glutamate 5-semialdehyde. N-Acetyl-L-glutamate 5-semialdehyde + Orthophosphate + NADP+ <=> N-Acetyl-L-glutamate 5-phosphate + NADPH + H+ (R03443, EC 1.2.1.38). Catalysed by N-acetyl-gamma-glutamyl-phosphate reductase: argC (PSAB_22250).
4) N-Acetyl-L-glutamate 5-semialdehyde <=> N-Acetylornithine. Reaction R02283. No gene is listed for this step.
5) N-Acetylornithine + Carbamoyl phosphate <=> N-Acetyl-L-citrulline. Reaction R07245. No gene is listed for this step.
6) N-Acetyl-L-citrulline <=> L-Citrulline. N-Acetyl-L-citrulline + H2O <=> Acetate + L-Citrulline (R09107, EC 3.5.1.16). Catalysed by acetylornithine deacetylase: PSAB_13670.
7) L-Citrulline + L-Aspartate <=> N-(L-Arginino)succinate. Reaction R01954 (PSAB_22220), as in step 2 of module M00844.
8) N-(L-Arginino)succinate <=> L-Arginine + Fumarate. Reaction R01086 (PSAB_22215), as in step 3 of module M00844.

[Ornithine biosynthesis, glutamate => ornithine (module M00028, partly present)]
1) L-Glutamate <=> N-Acetyl-L-glutamate. Reaction R00259 (PSAB_17845, PSAB_22245, PSAB_01770), as in step 1 of module M00845.
2) N-Acetyl-L-glutamate <=> N-Acetyl-L-glutamate 5-phosphate. Reaction R02649 (PSAB_22240), as in step 2 of module M00845.
3) N-Acetyl-L-glutamate 5-phosphate <=> N-Acetyl-L-glutamate 5-semialdehyde. Reaction R03443 (argC), as in step 3 of module M00845.
4) N-Acetyl-L-glutamate 5-semialdehyde <=> N-Acetylornithine. Reaction R02283. No gene is listed for this step.
5) N-Acetylornithine <=> L-Ornithine. N-Acetylornithine + H2O <=> Acetate + L-Ornithine (R00669, EC 3.5.1.16). Catalysed by acetylornithine deacetylase: PSAB_13670. Alternatively: N-Acetylornithine + L-Glutamate <=> L-Ornithine + N-Acetyl-L-glutamate (R02282, EC 2.3.1.35). Catalysed by glutamate N-acetyltransferase / amino-acid N-acetyltransferase: PSAB_22245.

[Purine degradation, xanthine => urea (module M00546, partly present)]
1) Xanthine <=> Urate. Reaction R02103 (PSAB_06790, PSAB_06785, PSAB_06795), as in step 7 of module M00958.
2) Urate <=> 5-Hydroxyisourate. Urate + NADH + H+ + Oxygen <=> 5-Hydroxyisourate + NAD+ + H2O (R09514, EC 1.14.13.113). Catalysed by FAD-dependent urate hydroxylase: PSAB_09145.
3) 5-Hydroxyisourate <=> 5-Hydroxy-2-oxo-4-ureido-2,5-dihydro-1H-imidazole-5-carboxylate. 5-Hydroxyisourate + H2O <=> 5-Hydroxy-2-oxo-4-ureido-2,5-dihydro-1H-imidazole-5-carboxylate (R06601, EC 3.5.2.17). Catalysed by 5-hydroxyisourate hydrolase: PSAB_06805.
4) 5-Hydroxy-2-oxo-4-ureido-2,5-dihydro-1H-imidazole-5-carboxylate <=> (S)-Allantoin. 5-Hydroxy-2-oxo-4-ureido-2,5-dihydro-1H-imidazole-5-carboxylate <=> (S)-Allantoin + CO2 (R06604, EC 4.1.1.97). Catalysed by 2-oxo-4-hydroxy-4-carboxy-5-ureidoimidazoline decarboxylase: PSAB_06800.
5) (S)-Allantoin <=> Allantoate. (S)-Allantoin + H2O <=> Allantoate (R02425, EC 3.5.2.5). Catalysed by allantoinase: PSAB_06810.
6) Allantoate <=> Urea. Reaction R02422. No gene is listed for this step.

[Menaquinone biosynthesis, futalosine pathway (module M00930, partly present)]
1) Chorismate <=> 3-[(1-Carboxyvinyl)oxy]benzoate. Chorismate <=> 3-[(1-Carboxyvinyl)oxy]benzoate + H2O (R10666, EC 4.2.1.151). Catalysed by chorismate dehydratase: PSAB_15895.
2) 3-[(1-Carboxyvinyl)oxy]benzoate <=> 6-Amino-6-deoxyfutalosine. S-Adenosyl-L-methionine + 3-[(1-Carboxyvinyl)oxy]benzoate + H2O <=> 6-Amino-6-deoxyfutalosine + L-Methionine + HCO3- (R10667, EC 2.5.1.120). Catalysed by aminodeoxyfutalosine synthase: PSAB_19705.
3) 6-Amino-6-deoxyfutalosine <=> Futalosine. Reaction R10695. No gene is listed for this step.
4) Futalosine <=> Dehypoxanthine futalosine. Futalosine + H2O <=> Dehypoxanthine futalosine + Hypoxanthine (R08587, EC 3.2.2.26). Catalysed by futalosine hydrolase: PSAB_23170.
5) Dehypoxanthine futalosine <=> Cyclic dehypoxanthine futalosine. Dehypoxanthine futalosine + S-Adenosyl-L-methionine <=> Cyclic dehypoxanthine futalosine + 5'-Deoxyadenosine + L-Methionine (R08588, EC 1.21.98.1). Catalysed by cyclic dehypoxanthinyl futalosine synthase: PSAB_08135.
6) Cyclic dehypoxanthine futalosine <=> 1,4-Dihydroxy-6-naphthoate. Cyclic dehypoxanthine futalosine <=> 1,4-Dihydroxy-6-naphthoate + Glycerone (R08589, EC 4.1.99.29). Catalysed by 5,8-dihydroxy-2-naphthoate synthase: PSAB_23175.

[Methylcitrate cycle (module M00982, partly present)]
1) Oxaloacetate + Propanoyl-CoA <=> 2-Methylcitrate. 2-Methylcitrate + CoA <=> Propanoyl-CoA + Oxaloacetate + H2O (R00931, EC 2.3.3.5). Catalysed by 2-methylcitrate synthase: PSAB_08610.
2) 2-Methylcitrate <=> 2-Methyl-trans-aconitate. Reaction R11263. No gene is listed for this step.
3) 2-Methyl-trans-aconitate <=> (Z)-But-2-ene-1,2,3-tricarboxylate. Reaction R11264. No gene is listed for this step.
4) (Z)-But-2-ene-1,2,3-tricarboxylate <=> (2S,3R)-3-Hydroxybutane-1,2,3-tricarboxylate. (2S,3R)-3-Hydroxybutane-1,2,3-tricarboxylate <=> (Z)-But-2-ene-1,2,3-tricarboxylate + H2O (R04425, EC 4.2.1.99). Catalysed by aconitate hydratase A / 2-methylisocitrate dehydratase: PSAB_02840.
5) (2S,3R)-3-Hydroxybutane-1,2,3-tricarboxylate <=> Succinate. Reaction R00409. No gene is listed for this step.
6) Succinate <=> Fumarate. Reaction R02164 (sdhA, sdhB, PSAB_19280), as in step 8 of module M00009.
7) Fumarate <=> (S)-Malate. Reaction R01082 (PSAB_08665, fumC), as in step 9 of module M00009.
8) (S)-Malate <=> Oxaloacetate. Reaction R00361 (PSAB_23805), as in step 10 of module M00009.

[Semi-phosphorylative Entner-Doudoroff pathway, gluconate => glycerate-3P (module M00308, partly present)]
1) D-Gluconic acid <=> 2-Dehydro-3-deoxy-D-gluconate. Reaction R01538. No gene is listed for this step.
2) 2-Dehydro-3-deoxy-D-gluconate <=> 2-Dehydro-3-deoxy-6-phospho-D-gluconate. ATP + 2-Dehydro-3-deoxy-D-gluconate <=> ADP + 2-Dehydro-3-deoxy-6-phospho-D-gluconate (R01541, EC 2.7.1.45). Catalysed by 2-dehydro-3-deoxygluconokinase: PSAB_00890, PSAB_01335, PSAB_17915, PSAB_22945.
3) 2-Dehydro-3-deoxy-6-phospho-D-gluconate <=> D-Glyceraldehyde 3-phosphate + Pyruvate (R05605, EC 4.1.2.14). Catalysed by 2-dehydro-3-deoxyphosphogluconate aldolase / (4S)-4-hydroxy-2-oxoglutarate aldolase: PSAB_17910, PSAB_22925.
4) D-Glyceraldehyde 3-phosphate <=> 3-Phospho-D-glyceroyl phosphate. Reaction R01061 (PSAB_00780), as in step 6 of module M00001.
5) 3-Phospho-D-glyceroyl phosphate <=> 3-Phospho-D-glycerate. Reaction R01512 (pgk), as in step 7 of module M00001.

[Cysteine biosynthesis, methionine => cysteine (module M00609, partly present)]
1) L-Methionine <=> S-Adenosyl-L-methionine. Orthophosphate + Diphosphate + S-Adenosyl-L-methionine <=> ATP + L-Methionine + H2O (R00177, EC 2.5.1.6). Catalysed by S-adenosylmethionine synthetase: PSAB_10045, PSAB_21060, PSAB_22375.
2) S-Adenosyl-L-methionine <=> S-Adenosyl-L-homocysteine (R10404, EC 2.1.1.-). Catalysed by putative AdoMet-dependent methyltransferase: PSAB_08655.
3) S-Adenosyl-L-homocysteine <=> S-Ribosyl-L-homocysteine. S-Adenosyl-L-homocysteine + H2O <=> S-Ribosyl-L-homocysteine + Adenine (R00194, EC 3.2.2.9). Catalysed by adenosylhomocysteine nucleosidase: PSAB_01765, PSAB_06320, PSAB_10920, PSAB_11560.
4) S-Ribosyl-L-homocysteine <=> L-Homocysteine. S-Ribosyl-L-homocysteine <=> (S)-4,5-Dihydroxypentane-2,3-dione + L-Homocysteine (R01291, EC 4.4.1.21). Catalysed by S-ribosylhomocysteine lyase: PSAB_06290.
5) L-Homocysteine <=> L-Cystathionine. Reaction R10305. No gene is listed for this step.
6) L-Cystathionine <=> L-Cysteine. Reaction R01001. No gene is listed for this step.

[Phenylalanine biosynthesis, chorismate => phenylpyruvate => phenylalanine (module M00024, partly present)]
1) Chorismate <=> Prephenate (R01715, EC 5.4.99.5). Catalysed by chorismate mutase: PSAB_15860; chorismate mutase: PSAB_18250; 3-deoxy-7-phosphoheptulonate synthase / chorismate mutase: PSAB_20980.
2) Prephenate <=> Phenylpyruvate. Prephenate <=> Phenylpyruvate + H2O + CO2 (R01373, EC 4.2.1.51). Catalysed by prephenate dehydratase: PSAB_18235.
3) Phenylpyruvate <=> L-Phenylalanine. L-Phenylalanine + 2-Oxoglutarate <=> Phenylpyruvate + L-Glutamate (R00694, EC 2.6.1.1, 2.6.1.9). Catalysed by aspartate aminotransferase: PSAB_21165; histidinol-phosphate aminotransferase: PSAB_09915, PSAB_09945, PSAB_13085, PSAB_15825.

[Tyrosine biosynthesis, chorismate => HPP => tyrosine (module M00025, partly present)]
1) Chorismate <=> Prephenate. Reaction R01715 (PSAB_15860, PSAB_18250, PSAB_20980), as in step 1 of module M00024.
2) Prephenate <=> 3-(4-Hydroxyphenyl)pyruvate. Prephenate + NAD+ <=> 3-(4-Hydroxyphenyl)pyruvate + CO2 + NADH + H+ (R01728, EC 1.3.1.12). Catalysed by prephenate dehydrogenase: PSAB_15820.
3) 3-(4-Hydroxyphenyl)pyruvate <=> L-Tyrosine. L-Tyrosine + 2-Oxoglutarate <=> 3-(4-Hydroxyphenyl)pyruvate + L-Glutamate (R00734, EC 2.6.1.1, 2.6.1.9). Catalysed by aspartate aminotransferase: PSAB_21165; histidinol-phosphate aminotransferase: PSAB_09915, PSAB_09945, PSAB_13085, PSAB_15825.

[Histidine degradation, histidine => N-formiminoglutamate => glutamate (module M00045, partly present)]
1) L-Histidine <=> Urocanate. L-Histidine <=> Urocanate + Ammonia (R01168, EC 4.3.1.3). Catalysed by histidine ammonia-lyase: PSAB_07200, PSAB_13080.
2) Urocanate <=> 4-Imidazolone-5-propanoate. 4-Imidazolone-5-propanoate <=> Urocanate + H2O (R02914, EC 4.2.1.49). Catalysed by urocanate hydratase: PSAB_07190, PSAB_13075.
3) 4-Imidazolone-5-propanoate <=> N-Formimino-L-glutamate. 4-Imidazolone-5-propanoate + H2O <=> N-Formimino-L-glutamate (R02288, EC 3.5.2.7). Catalysed by imidazolonepropionase: PSAB_13070.
4) N-Formimino-L-glutamate <=> N-Formyl-L-glutamate. Reaction R02286. No gene is listed for this step.
5) N-Formyl-L-glutamate <=> L-Glutamate. Reaction R00525. No gene is listed for this step.

[Assimilatory sulfate reduction, sulfate => H2S (module M00176, partly present)]
1) Sulfate <=> Adenylyl sulfate. ATP + Sulfate <=> Diphosphate + Adenylyl sulfate (R00529, EC 2.7.7.4). Catalysed by sulfate adenylyltransferase: PSAB_21485.
2) Adenylyl sulfate <=> 3'-Phosphoadenylyl sulfate. Reaction R00509. No gene is listed for this step.
3) 3'-Phosphoadenylyl sulfate <=> Sulfite. Thioredoxin + 3'-Phosphoadenylyl sulfate <=> Thioredoxin disulfide + Sulfite + Adenosine 3',5'-bisphosphate (R02021, EC 1.8.4.8). Catalysed by phosphoadenosine phosphosulfate reductase: PSAB_21490.
4) Sulfite <=> Hydrogen sulfide. Hydrogen sulfide + 3 NADP+ + 3 H2O <=> Sulfite + 3 NADPH + 3 H+ (R00858, EC 1.8.1.2). Catalysed by sulfite reductase (NADPH) flavoprotein alpha-component: PSAB_12900, PSAB_13105; sulfite reductase (NADPH) hemoprotein beta-component: PSAB_13100.

[Isoleucine biosynthesis, pyruvate => 2-oxobutanoate (module M00535, partly present)]
1) Pyruvate <=> (R)-2-Methylmalate. Reaction R07399. No gene is listed for this step.
2) (R)-2-Methylmalate <=> 2-Methylmaleate. (R)-2-Methylmalate <=> 2-Methylmaleate + H2O (R03896, EC 4.2.1.35). Catalysed by 3-isopropylmalate/(R)-2-methylmalate dehydratase large subunit: PSAB_15590; 3-isopropylmalate/(R)-2-methylmalate dehydratase small subunit: PSAB_15585.
3) 2-Methylmaleate <=> D-erythro-3-Methylmalate. 2-Methylmaleate + H2O <=> D-erythro-3-Methylmalate (R03898, EC 4.2.1.35). Catalysed by 3-isopropylmalate/(R)-2-methylmalate dehydratase large subunit: PSAB_15590; 3-isopropylmalate/(R)-2-methylmalate dehydratase small subunit: PSAB_15585.
4) D-erythro-3-Methylmalate <=> 2-Oxobutanoate. 2-Oxobutanoate + CO2 + NADH + H+ <=> D-erythro-3-Methylmalate + NAD+ (R00994, EC 1.1.1.85). Catalysed by 3-isopropylmalate dehydrogenase: PSAB_06665.

[Assimilatory nitrate reduction, nitrate => ammonia (module M00531, partly present)]
1) Nitrate <=> Nitrite. Reaction R00791 or R00794 or R00796 or R00798. No gene is listed for this step.
2) Nitrite <=> Ammonia. Ammonia + 2 H2O + 6 Oxidized ferredoxin <=> Nitrite + 6 Reduced ferredoxin + 6 H+ (R00790, EC 1.7.7.1). Catalysed by ferredoxin-nitrite reductase: PSAB_21990. Alternatively: Ammonia + 3 NAD+ + 2 H2O <=> Nitrite + 3 NADH + 3 H+ (R00787, EC 1.7.1.4). Catalysed by nitrite reductase [NAD(P)H] small subunit: PSAB_11790, PSAB_16850; nitrite reductase [NAD(P)H] large subunit: PSAB_11785, PSAB_16855. Alternatively: Ammonia + 3 NADP+ + 2 H2O <=> Nitrite + 3 NADPH + 3 H+ (R00789, EC 1.7.1.4). Catalysed by nitrite reductase [NAD(P)H] small subunit: PSAB_11790, PSAB_16850; nitrite reductase [NAD(P)H] large subunit: PSAB_11785, PSAB_16855.

[Guanine ribonucleotide degradation, GMP => Urate (module M00959, partly present)]
1) GMP <=> Guanosine. GMP + H2O <=> Guanosine + Orthophosphate (R01227, EC 3.1.3.5). Catalysed by 5'-nucleotidase: PSAB_08425; 2',3'-cyclic-nucleotide 2'-phosphodiesterase / 3'-nucleotidase / 5'-nucleotidase: PSAB_07640.
2) Guanosine <=> Guanine. Guanosine + Orthophosphate <=> Guanine + alpha-D-Ribose 1-phosphate (R02147, EC 2.4.2.1). Catalysed by purine-nucleoside phosphorylase: PSAB_16410, PSAB_16415; purine-nucleoside/S-methyl-5'-thioadenosine phosphorylase / adenosine deaminase: PSAB_17345; purine/pyrimidine-nucleoside phosphorylase: PSAB_06200.
3) Guanine <=> Xanthine. Reaction R01676. No gene is listed for this step.
4) Xanthine <=> Urate. Reaction R02103 (PSAB_06790, PSAB_06785, PSAB_06795), as in step 7 of module M00958.

[Polyamine biosynthesis, arginine => agmatine => putrescine => spermidine (module M00133, partly present)]
1) L-Arginine <=> Agmatine. L-Arginine <=> Agmatine + CO2 (R00566, EC 4.1.1.19). Catalysed by arginine decarboxylase: PSAB_10840.
2) Agmatine <=> Putrescine. Reaction R01157. No gene is listed for this step.
3) New starting compound: S-Adenosyl-L-methionine <=> S-Adenosylmethioninamine. Reaction R00178. No gene is listed for this step.
4) S-Adenosylmethioninamine + Putrescine <=> Spermidine. S-Adenosylmethioninamine + Putrescine <=> 5'-Methylthioadenosine + Spermidine (R01920, EC 2.5.1.16). Catalysed by spermidine synthase: PSAB_10340.

[Acylglycerol degradation (module M00098, partly present)]
1) Triacylglycerol <=> 1,2-Diacyl-sn-glycerol. Triacylglycerol + H2O <=> 1,2-Diacyl-sn-glycerol + Fatty acid (R02250, EC 3.1.1.3). Catalysed by triacylglycerol lipase: PSAB_15085.
2) 1,2-Diacyl-sn-glycerol <=> 1-Acylglycerol. 1,2-Diacyl-sn-glycerol + H2O <=> 1-Acylglycerol + Fatty acid (R02687, EC 3.1.1.3). Catalysed by triacylglycerol lipase: PSAB_15085.
3) 1-Acylglycerol <=> Glycerol. Reaction R01351. No gene is listed for this step.

[Glycogen degradation, glycogen => glucose-6P (module M00855, partly present)]
1) Starch <=> D-Glucose 1-phosphate. Starch + Orthophosphate <=> Amylose + D-Glucose 1-phosphate (R02111, EC 2.4.1.1). Catalysed by glycogen phosphorylase: PSAB_02680, PSAB_04350; pullulanase: PSAB_01390, PSAB_07990.
2) D-Glucose 1-phosphate <=> D-Glucose 6-phosphate (R08639, EC 5.4.2.2). Catalysed by phosphoglucomutase: PSAB_22425.

[CDP-Abe biosynthesis, Glc-1P => CDP-Abe (module M01030, partly present)]
1) D-Glucose 1-phosphate <=> CDP-glucose. CTP + D-Glucose 1-phosphate <=> Diphosphate + CDP-glucose (R00956, EC 2.7.7.33). Catalysed by glucose-1-phosphate cytidylyltransferase: PSAB_18950.
2) CDP-glucose <=> CDP-4-dehydro-6-deoxy-D-glucose. CDP-glucose <=> CDP-4-dehydro-6-deoxy-D-glucose + H2O (R02426, EC 4.2.1.45). Catalysed by CDP-glucose 4,6-dehydratase: PSAB_18945.
3) CDP-4-dehydro-6-deoxy-D-glucose <=> CDP-4-dehydro-3,6-dideoxy-D-glucose. Reaction R03391 or R03392. No gene is listed for this step.
4) CDP-4-dehydro-3,6-dideoxy-D-glucose <=> CDP-abequose. Reaction R08711. No gene is listed for this step.

[GDP-Man biosynthesis, Fru-6P => GDP-Man (module M01000, partly present)]
1) D-Fructose 6-phosphate <=> D-Mannose 6-phosphate. D-Mannose 6-phosphate <=> D-Fructose 6-phosphate (R00772, EC 5.3.1.8). Catalysed by mannose-6-phosphate isomerase: PSAB_06530.
2) D-Mannose 6-phosphate <=> D-Mannose 1-phosphate. Reaction R01818. No gene is listed for this step.
3) D-Mannose 1-phosphate <=> GDP-mannose. GTP + D-Mannose 1-phosphate <=> Diphosphate + GDP-mannose (R00885, EC 2.7.7.13). Catalysed by mannose-1-phosphate guanylyltransferase: PSAB_04785, PSAB_18850.

[Further reactions]
* Propenoyl-CoA <=> Propanoyl-CoA. Propanoyl-CoA + NADP+ <=> Propenoyl-CoA + NADPH + H+ (R00919, EC 1.3.1.-). Catalysed by acrylyl-CoA reductase (NADPH): PSAB_10430.
* 7,9,12-Octaketide intermediate 3 <=> Octaketide bicyclic intermediate. 7,9,12-Octaketide intermediate 3 <=> Octaketide bicyclic intermediate + H2O (R09305, EC 4.-.-.-). Catalysed by cyclase: PSAB_07645.
* 2-Hydroxymuconate <=> gamma-Oxalocrotonate (R03966, EC 5.3.2.6). Catalysed by 4-oxalocrotonate tautomerase: PSAB_17980.
* Acetaldehyde <=> Acetyl-CoA. Acetaldehyde + CoA + NAD+ <=> Acetyl-CoA + NADH + H+ (R00228, EC 1.2.1.10). Catalysed by acetaldehyde dehydrogenase / alcohol dehydrogenase: PSAB_16830.
* 2-Hydroxy-5-methyl-cis,cis-muconate <=> 2-Oxo-5-methyl-cis-muconate (R05389, EC 5.3.2.6). Catalysed by 4-oxalocrotonate tautomerase: PSAB_17980.
* 2-Oxoglutarate + Acetyl-CoA <=> (R)-2-Hydroxybutane-1,2,4-tricarboxylate. Acetyl-CoA + H2O + 2-Oxoglutarate <=> (R)-2-Hydroxybutane-1,2,4-tricarboxylate + CoA (R00271, EC 2.3.3.14). Catalysed by homocitrate synthase NifV: PSAB_18730.
* 2-Oxoglutarate <=> L-Glutamate. L-Glutamate + NADP+ + H2O <=> 2-Oxoglutarate + Ammonia + NADPH + H+ (R00248, EC 1.4.1.13). Catalysed by glutamate synthase (NADPH) large chain: PSAB_04930; glutamate synthase (NADPH) small chain: PSAB_01395, PSAB_13920.
* 5'-Methylthioadenosine <=> 5-Methylthio-D-ribose. 5'-Methylthioadenosine + H2O <=> Adenine + 5-Methylthio-D-ribose (R01401, EC 3.2.2.9). Catalysed by adenosylhomocysteine nucleosidase: PSAB_01765, PSAB_06320, PSAB_10920, PSAB_11560.
* 5'-Methylthioadenosine <=> S-Methyl-5-thio-D-ribose 1-phosphate. 5'-Methylthioadenosine + Orthophosphate <=> Adenine + S-Methyl-5-thio-D-ribose 1-phosphate (R01402, EC 2.4.2.28). Catalysed by purine-nucleoside/S-methyl-5'-thioadenosine phosphorylase / adenosine deaminase: PSAB_17345.
* 2-Hydroxy-3-keto-5-methylthiopentenyl-1-phosphate <=> 1,2-Dihydroxy-5-(methylthio)pent-1-en-3-one. 2-Hydroxy-3-keto-5-methylthiopentenyl-1-phosphate + H2O <=> 1,2-Dihydroxy-5-(methylthio)pent-1-en-3-one + Orthophosphate (R07394, EC 3.1.3.87). Catalysed by 2-hydroxy-3-keto-5-methylthiopentenyl-1-phosphate phosphatase: PSAB_03675.
* trans-Anhydromevalonate 5-phosphate <=> Isopentenyl phosphate. trans-Anhydromevalonate 5-phosphate <=> Isopentenyl phosphate + CO2 (R12895, EC 4.1.1.126). Catalysed by flavin prenyltransferase: PSAB_15900.
* Dolichyl phosphate D-mannose + [Protein]-L-serine <=> (Man)1 (Ser/Thr)1. Dolichyl phosphate D-mannose + [Protein]-L-serine <=> Dolichyl phosphate + G13027 (R07620, EC 2.4.1.109). Catalysed by dolichyl-phosphate-mannose-protein mannosyltransferase: PSAB_02965.
* L-Lysine <=> D-Lysine (R00460, EC 5.1.1.10). Catalysed by amino-acid racemase: PSAB_23660.
* L-2-Aminoadipate <=> 2-Oxoadipate. L-2-Aminoadipate + 2-Oxoglutarate <=> 2-Oxoadipate + L-Glutamate (R01939, EC 2.6.1.39). Catalysed by 2-aminoadipate transaminase: PSAB_08250, PSAB_17590.
* Hydroxypyruvate <=> D-Glycerate. D-Glycerate + NAD+ <=> Hydroxypyruvate + NADH + H+ (R01388, EC 1.1.1.26, 1.1.1.81). Catalysed by glyoxylate reductase: PSAB_10295; glyoxylate/hydroxypyruvate/2-ketogluconate reductase: PSAB_03570, PSAB_07410.
* D-Glycerate <=> 2-Phospho-D-glycerate. D-Glycerate + ATP <=> 2-Phospho-D-glycerate + ADP (R08572, EC 2.7.1.165). Catalysed by glycerate 2-kinase: PSAB_18975.
* 2-Phosphoglycolate <=> Glycolate. 2-Phosphoglycolate + H2O <=> Glycolate + Orthophosphate (R01334, EC 3.1.3.18). Catalysed by phosphoglycolate phosphatase: PSAB_07925, PSAB_08480, PSAB_17015, PSAB_20235.
* Glyoxylate + L-Glutamate <=> 2-Oxoglutarate + Glycine. Glycine + 2-Oxoglutarate <=> Glyoxylate + L-Glutamate (R00372, EC 2.6.1.44, 2.6.1.-). Catalysed by alanine-glyoxylate transaminase / (R)-3-amino-2-methylpropionate-pyruvate transaminase: PSAB_01945; 2-aminoadipate transaminase: PSAB_08250, PSAB_17590.
* Glyoxylate <=> Glycine. L-Alanine + Glyoxylate <=> Pyruvate + Glycine (R00369, EC 2.6.1.44, 2.6.1.-). Catalysed by alanine-glyoxylate transaminase / (R)-3-amino-2-methylpropionate-pyruvate transaminase: PSAB_01945; 2-aminoadipate transaminase: PSAB_08250, PSAB_17590.
* Hydroxypyruvate <=> D-Glycerate. D-Glycerate + NADP+ <=> Hydroxypyruvate + NADPH + H+ (R01392, EC 1.1.1.79, 1.1.1.81). Catalysed by glyoxylate/hydroxypyruvate/2-ketogluconate reductase: PSAB_03570, PSAB_07410.
* Uridine <=> alpha-D-Ribose 1-phosphate. Uridine + Orthophosphate <=> Uracil + alpha-D-Ribose 1-phosphate (R01876, EC 2.4.2.2). Catalysed by pyrimidine-nucleoside phosphorylase: PSAB_16405; purine/pyrimidine-nucleoside phosphorylase: PSAB_06200.
* 1,4-Dihydroxy-2-naphthoate + all-trans-Polyprenyl diphosphate <=> Demethylmenaquinol. all-trans-Polyprenyl diphosphate + 1,4-Dihydroxy-2-naphthoate <=> Demethylmenaquinol + Diphosphate + CO2 (R10757, EC 2.5.1.74). Catalysed by 1,4-dihydroxy-2-naphthoate polyprenyltransferase: PSAB_22880.
* Demethylmenaquinol <=> Menaquinol. Demethylmenaquinol + S-Adenosyl-L-methionine <=> Menaquinol + S-Adenosyl-L-homocysteine (R09736, EC 2.1.1.163). Catalysed by demethylmenaquinone methyltransferase / 2-methoxy-6-polyprenyl-1,4-benzoquinol methylase: PSAB_15910.
* 4-Hydroxybenzoate + all-trans-Polyprenyl diphosphate <=> 4-Hydroxy-3-polyprenylbenzoate. all-trans-Polyprenyl diphosphate + 4-Hydroxybenzoate <=> 4-Hydroxy-3-polyprenylbenzoate + Diphosphate (R05000, EC 2.5.1.39). Catalysed by 4-hydroxybenzoate polyprenyltransferase: PSAB_01950, PSAB_15905.
* 4-Hydroxy-3-polyprenylbenzoate <=> 2-Polyprenylphenol. 2-Polyprenylphenol + CO2 <=> 4-Hydroxy-3-polyprenylbenzoate (R04985, EC 4.1.1.98). Catalysed by flavin prenyltransferase: PSAB_15900.
* 2-Methoxy-6-all-trans-polyprenyl-1,4-benzoquinol <=> 5-Methoxy-2-methyl-3-(all-trans-polyprenyl)benzene-1,4-diol. S-Adenosyl-L-methionine + 2-Methoxy-6-all-trans-polyprenyl-1,4-benzoquinol <=> S-Adenosyl-L-homocysteine + 5-Methoxy-2-methyl-3-(all-trans-polyprenyl)benzene-1,4-diol (R09737, EC 2.1.1.201). Catalysed by demethylmenaquinone methyltransferase / 2-methoxy-6-polyprenyl-1,4-benzoquinol methylase: PSAB_15910.
* Xylitol <=> D-Xylulose. Xylitol + NAD+ <=> D-Xylulose + NADH + H+ (R01896, EC 1.1.1.14). Catalysed by L-iditol 2-dehydrogenase: PSAB_18795, PSAB_18810.
* N-Succinyl-LL-2,6-diaminoheptanedioate <=> LL-2,6-Diaminoheptanedioate. N-Succinyl-LL-2,6-diaminoheptanedioate + H2O <=> Succinate + LL-2,6-Diaminoheptanedioate (R02734, EC 3.5.1.18). Catalysed by succinyl-diaminopimelate desuccinylase: PSAB_21170.
* (GlcA)2 (GlcN)1 (GlcNAc)1 (S)3 <=> (GlcA)2 (GlcN)1 (GlcNAc)1 (S)2. G13036 + H2O <=> G13037 + Sulfate (R07814, EC 3.10.1.1). Catalysed by N-sulfoglucosamine sulfohydrolase: PSAB_07115.
* (3S)-3-Hydroxyadipyl-CoA <=> 3-Oxoadipyl-CoA. (3S)-3-Hydroxyadipyl-CoA + NAD+ <=> 3-Oxoadipyl-CoA + NADH + H+ (R06941, EC 1.1.1.157). Catalysed by 3-hydroxybutyryl-CoA dehydrogenase: PSAB_03585, PSAB_15660.
* L-Leucine <=> 4-Methyl-2-oxopentanoate. L-Leucine + 2-Oxoglutarate <=> 4-Methyl-2-oxopentanoate + L-Glutamate (R01090, EC 2.6.1.42). Catalysed by branched-chain amino acid aminotransferase: PSAB_18230.
* 4-Methyl-2-oxopentanoate + Thiamin diphosphate <=> 3-Methyl-1-hydroxybutyl-ThPP + CO2 (R07601, EC 1.2.4.4). Catalysed by 2-oxoisovalerate dehydrogenase E1 component subunit alpha: PSAB_16490; 2-oxoisovalerate dehydrogenase E1 component subunit beta: PSAB_16485.
* 3-Methyl-1-hydroxybutyl-ThPP + Enzyme N6-(lipoyl)lysine <=> [Dihydrolipoyllysine-residue (2-methylpropanoyl)transferase] S-(3-methylbutanoyl)dihydrolipoyllysine + Thiamin diphosphate (R07602, EC 1.2.4.4). Catalysed by 2-oxoisovalerate dehydrogenase E1 component subunit alpha: PSAB_16490; 2-oxoisovalerate dehydrogenase E1 component subunit beta: PSAB_16485.
* [Dihydrolipoyllysine-residue (2-methylpropanoyl)transferase] S-(3-methylbutanoyl)dihydrolipoyllysine <=> 3-Methylbutanoyl-CoA + Enzyme N6-(dihydrolipoyl)lysine. 3-Methylbutanoyl-CoA + Enzyme N6-(dihydrolipoyl)lysine <=> CoA + [Dihydrolipoyllysine-residue (2-methylpropanoyl)transferase] S-(3-methylbutanoyl)dihydrolipoyllysine (R04097, EC 2.3.1.168). Catalysed by 2-oxoisovalerate dehydrogenase E2 component (dihydrolipoyl transacylase): PSAB_16475.
* Oxaloacetate <=> L-Aspartate. L-Aspartate + 2-Oxoglutarate <=> Oxaloacetate + L-Glutamate (R00355, EC 2.6.1.1). Catalysed by aspartate aminotransferase: PSAB_21165.
* Anthraniloyl-CoA <=> 2-Methylquinolin-4-ol. Anthraniloyl-CoA + 2 Malonyl-CoA <=> 2-Methylquinolin-4-ol + 3 CO2 + 3 CoA (R12049, EC 2.3.1.-). Catalysed by acyl carrier protein: acpP (PSAB_11910).
* Indoleglycerol phosphate <=> Indole. Indoleglycerol phosphate <=> Indole + D-Glyceraldehyde 3-phosphate (R02340, EC 4.2.1.20). Catalysed by tryptophan synthase alpha chain: PSAB_15830; tryptophan synthase beta chain: PSAB_15835.
* Nitrogen <=> Ammonia. 16 ATP + Nitrogen + 8 Reduced ferredoxin + 8 H+ + 16 H2O <=> 16 Orthophosphate + 16 ADP + 8 Oxidized ferredoxin + 2 Ammonia + Hydrogen (R05185, EC 1.18.6.1). Catalysed by nitrogenase molybdenum-iron protein alpha chain: PSAB_11685, PSAB_14290, PSAB_15165, PSAB_18765, PSAB_20245; nitrogenase iron protein NifH: PSAB_11695, PSAB_15400, PSAB_18770, PSAB_20360, PSAB_21055; nitrogenase molybdenum-iron protein beta chain: PSAB_11680, PSAB_14285, PSAB_15160, PSAB_18760, PSAB_20250, PSAB_21045.
* Acetate <=> Acetyl-CoA. ATP + Acetate + CoA <=> AMP + Diphosphate + Acetyl-CoA (R00235, EC 6.2.1.1). Catalysed by acetyl-CoA synthetase: PSAB_04115, PSAB_10925.
* CO2 <=> Formate. CO2 + Hydrogen <=> Formate (R12754, EC 1.17.98.5). Catalysed by formate dehydrogenase (hydrogenase) / hydrogen-dependent carbon dioxide reductase: PSAB_11930; iron hydrogenase HydA2: PSAB_11940.
* 5,10-Methylenetetrahydrofolate <=> 5-Methyltetrahydrofolate. 5-Methyltetrahydrofolate + NAD+ <=> 5,10-Methylenetetrahydrofolate + NADH + H+ (R07168, EC 1.5.1.54). Catalysed by methionine synthase / methylenetetrahydrofolate reductase (NADH): PSAB_11080.
* 2-Oxo-3-hydroxy-4-phosphobutanoate <=> O-Phospho-4-hydroxy-L-threonine. O-Phospho-4-hydroxy-L-threonine + 2-Oxoglutarate <=> 2-Oxo-3-hydroxy-4-phosphobutanoate + L-Glutamate (R05085, EC 2.6.1.52). Catalysed by phosphoserine aminotransferase: PSAB_08215.
* Pyridoxine phosphate <=> Pyridoxal phosphate. Pyridoxine phosphate + Oxygen <=> Hydrogen peroxide + Pyridoxal phosphate (R00278, EC 1.4.3.5). Catalysed by pyridoxamine 5'-phosphate oxidase: PSAB_09045.
* Thiamin monophosphate <=> Thiamine. Thiamin monophosphate + H2O <=> Thiamine + Orthophosphate (R02135, EC 3.1.3.1, 3.1.3.100). Catalysed by alkaline phosphatase: PSAB_21865; ribosome biogenesis GTPase / thiamine phosphate phosphatase: PSAB_11145, PSAB_14190.
* Thiamine <=> Thiamin diphosphate. ATP + Thiamine <=> AMP + Thiamin diphosphate (R00619, EC 2.7.6.2). Catalysed by thiamine pyrophosphokinase: PSAB_13965.
* UDP-N-acetyl-alpha-D-glucosamine <=> UDP-2-acetamido-2,6-dideoxy-beta-L-arabino-hexos-4-ulose. UDP-N-acetyl-alpha-D-glucosamine <=> UDP-2-acetamido-2,6-dideoxy-beta-L-arabino-hexos-4-ulose + H2O (R09697, EC 4.2.1.115). Catalysed by UDP-N-acetylglucosamine 4,6-dehydratase: PSAB_18890.
* UDP-N-acetyl-alpha-D-glucosamine <=> UDP-2-acetamido-4-dehydro-2,6-dideoxyglucose. UDP-N-acetyl-alpha-D-glucosamine <=> UDP-2-acetamido-4-dehydro-2,6-dideoxyglucose + H2O (R10266, EC 4.2.1.135). Catalysed by UDP-N-acetylglucosamine 4,6-dehydratase: PSAB_04165.
* 2-trans,6-trans-Farnesal <=> Farnesoic acid. 2-trans,6-trans-Farnesal + NAD+ + H2O <=> Farnesoic acid + NADH + H+ (R08146, EC 1.2.1.3). Catalysed by aldehyde dehydrogenase (NAD+): PSAB_12595.
* Dethiobiotin <=> Biotin. Dethiobiotin + Sulfur donor + 2 S-Adenosyl-L-methionine + 2 e- + 2 H+ <=> Biotin + 2 L-Methionine + 2 5'-Deoxyadenosine (R01078, EC 2.8.1.6). Catalysed by biotin synthase: PSAB_11970.
* Maleamate <=> Maleic acid. Maleic acid + Ammonia <=> Maleamate + H2O (R03540, EC 3.5.1.107). Catalysed by maleamate amidohydrolase: PSAB_06990.
* L-Threonine <=> 2-Oxobutanoate. L-Threonine <=> 2-Oxobutanoate + Ammonia (R00996, EC 4.3.1.19). Catalysed by threonine dehydratase: PSAB_03125.
* (Gal)1 (GlcNAc)2 (S)1 <=> (Gal)1 (GlcNAc)1 (S)1. G13074 + H2O <=> G01391 + N-Acetyl-D-glucosamine (R07809, EC 3.2.1.52). Catalysed by hexosaminidase: PSAB_00910.
